Tyrosine, Tryptophan, and Phenylalanine Metabolism in Tyzzerella nexilis DSM 1787
Subsystem of EMBL GEMs Tyzzerella nexilis DSM 1787, a genome-scale metabolic model of Tyzzerella nexilis DSM 1787. It holds 22 reactions and 27 genes.
The model file names no subsystems; reactions are grouped by the subsystem or pathway that their identifiers have in BiGG, VMH, KEGG or MetaCyc, so a group may be only a fragment of its pathway.

- D-Erythrose 4-phosphate + H2O + Phosphoenolpyruvate => 2-Dehydro-3-deoxy-D-arabino-heptonate 7-phosphate + Phosphate in the cytosol. 3-deoxy-D-arabino-heptulosonate 7-phosphate synthetase (EC 2.5.1.54), encoded by aroF [WP_004613835_1] or AC6I4R_RS00625 [WP_022249856_1].
- 2-Dehydro-3-deoxy-D-arabino-heptonate 7-phosphate => 3-Dehydroquinate + Phosphate in the cytosol. 3-dehydroquinate synthase (EC 4.2.3.4), encoded by aroB [WP_004613833_1].
- 3-Dehydroquinate => 3-Dehydroshikimate + H2O in the cytosol. 3-dehydroquinate dehydratase, irreversible (EC 4.2.1.10), encoded by aroD [WP_044986607_1].
- 3-Dehydroshikimate + H+ + NADPH <=> NADP+ + Shikimate in the cytosol. Shikimate dehydrogenase (EC 1.1.1.282), encoded by AC6I4R_RS11715 [WP_004611363_1] or AC6I4R_RS08015 [WP_022250951_1].
- ATP + Shikimate => ADP + H+ + Shikimate 5-phosphate in the cytosol. Shikimate kinase (EC 2.7.1.71), encoded by AC6I4R_RS16545 [WP_004612988_1] or AC6I4R_RS08010 [WP_044987721_1].
- Phosphoenolpyruvate + Shikimate 5-phosphate <=> 5-O-(1-Carboxyvinyl)-3-phosphoshikimate + Phosphate in the cytosol. 3-phosphoshikimate 1-carboxyvinyltransferase (EC 2.5.1.19), encoded by aroA [WP_004613836_1].
- 5-O-(1-Carboxyvinyl)-3-phosphoshikimate => Chorismate + Phosphate in the cytosol. Chorismate synthase (EC 4.2.3.5), encoded by aroC [WP_004613834_1].
- Chorismate + L-Glutamine => Anthranilate + L-Glutamate + H+ + Pyruvate in the cytosol. Anthranilate synthase (EC 4.1.3.27), encoded by AC6I4R_RS11395 [WP_004611295_1] or AC6I4R_RS07225 [WP_004613993_1] or AC6I4R_RS07220 [WP_004613994_1] or (AC6I4R_RS07225 [WP_004613993_1] and AC6I4R_RS07220 [WP_004613994_1]).
- Anthranilate + 5-Phospho-alpha-D-ribose 1-diphosphate => Diphosphate + N-(5-Phospho-D-ribosyl)anthranilate in the cytosol. Anthranilate phosphoribosyltransferase (EC 2.4.2.18), encoded by trpD [WP_004613992_1] or AC6I4R_RS07225 [WP_004613993_1] or AC6I4R_RS07220 [WP_004613994_1].
- N-(5-Phospho-D-ribosyl)anthranilate => 1-(2-Carboxyphenylamino)-1-deoxy-D-ribulose 5-phosphate in the cytosol. Phosphoribosylanthranilate isomerase (irreversible) (EC 5.3.1.24), no gene assigned.
- 1-(2-Carboxyphenylamino)-1-deoxy-D-ribulose 5-phosphate + H+ => C'-(3-Indolyl)-glycerol 3-phosphate + CO2 + H2O in the cytosol. Indole-3-glycerol-phosphate synthase (EC 4.1.1.48), encoded by trpC [WP_004613991_1].
- C'-(3-Indolyl)-glycerol 3-phosphate + L-Serine => Glyceraldehyde 3-phosphate + H2O + L-Tryptophan in the cytosol. Tryptophan synthase (indoleglycerol phosphate) (EC 4.2.1.20), encoded by (AC6I4R_RS12000 [WP_004611423_1] and trpA [WP_004613989_1]) or (trpA [WP_004613989_1] and WP_004613990.1).
- C'-(3-Indolyl)-glycerol 3-phosphate => Glyceraldehyde 3-phosphate + Indole in the cytosol. Tryptophan synthase (indoleglycerol phosphate) (EC 4.2.1.20), encoded by trpA [WP_004613989_1].
- Indole + L-Serine => H2O + L-Tryptophan in the cytosol. Tryptophan synthase (indole) (EC 4.2.1.20), encoded by AC6I4R_RS12000 [WP_004611423_1] or WP_004613990.1.
- 2-Oxoglutarate + L-Phenylalanine <=> L-Glutamate + Phenylpyruvate in the cytosol. Phenylalanine transaminase (EC 2.6.1.9), encoded by AC6I4R_RS13025 [WP_004611047_1] or AC6I4R_RS16620 [WP_004613003_1] or hisH [WP_004614846_1].
- 2-Oxoglutarate + L-Tyrosine <=> 3-(4-Hydroxyphenyl)pyruvate + L-Glutamate in the cytosol. Tyrosine transaminase (EC 2.6.1.1, 2.6.1.5, 2.6.1.57), encoded by AC6I4R_RS13025 [WP_004611047_1] or AC6I4R_RS16620 [WP_004613003_1] or hisH [WP_004614846_1].
- 3-(4-Hydroxyphenyl)pyruvate + CoA + Ferredoxin (oxidized form 4:2) <=> CO2 + H+ + 4 Hydroxyphenylacetyl CoA C29H42N7O18P3S + Ferredoxin (reduced form 4:2) in the cytosol. Indolepyruvate ferredoxin oxidoreductase (hydroxyphenylpyvurate), encoded by AC6I4R_RS12935 [WP_004611026_1] and WP_083864331.1.
- CoA + Phenylpyruvate + Ferredoxin (oxidized form 4:2) <=> CO2 + H+ + Phenylacetyl-CoA + Ferredoxin (reduced form 4:2) in the cytosol. Indolepyruvate ferredoxin oxidoreductase (phenylpyvurate), encoded by AC6I4R_RS12935 [WP_004611026_1] and WP_083864331.1.
- CoA + Indolepyruvate + Ferredoxin (oxidized form 4:2) <=> CO2 + H+ + Ferredoxin (reduced form 4:2) + S-2-(indol-3-yl)acetyl-CoA in the cytosol. Indolepyruvate ferredoxin oxidoreductase, encoded by AC6I4R_RS12935 [WP_004611026_1] and WP_083864331.1.
- Chorismate => Prephenate in the cytosol. Chorismate mutase (EC 5.4.99.5), encoded by pheA [WP_004612359_1] or aroF [WP_004613835_1] or AC6I4R_RS06375 [WP_004614456_1] or AC6I4R_RS04285 [WP_044987663_1].
- NAD+ + Prephenate => 3-(4-Hydroxyphenyl)pyruvate + CO2 + NADH in the cytosol. Prephenate dehydrogenase (EC 1.3.1.12), encoded by AC6I4R_RS06985 [WP_004614041_1].
- H+ + Prephenate => CO2 + H2O + Phenylpyruvate in the cytosol. Prephenate dehydratase (EC 4.2.1.91), encoded by pheA [WP_004612359_1].

Genes: trpD, AC6I4R_RS07225, AC6I4R_RS07220, AC6I4R_RS11395, pheA, aroF, AC6I4R_RS06375, AC6I4R_RS04285, aroC, AC6I4R_RS00625, aroB, aroD, trpC, AC6I4R_RS12935, WP_083864331.1, AC6I4R_RS13025, AC6I4R_RS16620, hisH, AC6I4R_RS06985, aroA, AC6I4R_RS11715, AC6I4R_RS08015, AC6I4R_RS16545, AC6I4R_RS08010, AC6I4R_RS12000, trpA, WP_004613990.1